AGORA2 Streptococcus agalactiae GB00013: O-glycan degradation
Organism: Streptococcus agalactiae GB00013
4 reactions and 1 gene.

1. GD1b synthase
   CMP-N-acetyl-beta-neuraminate(2-) + ganglioside GM1 <=> CMP + GD1b + proton  (cytosol)
   Genes: SAG0303_RS119335

2. GD2 synthase
   N-Acetyl-D-galactosaminyl-1,4-beta-N-acetylneuraminyl-2,3-alpha-D- galactosyl-1,4-beta-D-glucosylceramide + CMP-N-acetyl-beta-neuraminate(2-) <=> CMP + GD2 + proton  (cytosol)
   Genes: SAG0303_RS119335

3. GQ1 synthase
   CMP-N-acetyl-beta-neuraminate(2-) + GT1a <=> CMP + GQ1 + proton  (cytosol)
   Genes: SAG0303_RS119335

4. GT1b synthase
   CMP-N-acetyl-beta-neuraminate(2-) + N-acetylneuraminosyl-D-galactosyl-N-acetyl-D-galactosaminyl-(N-acetylneuraminosyl)-D-galactosyl-D-glucosylceramide dianion <=> CMP + GT1b + proton  (cytosol)
   Genes: SAG0303_RS119335